One subsystem of AGORA2 Escherichia coli KTE171, a genome-scale metabolic model of Escherichia coli KTE171, version 2.01: 17 reactions and 31 genes.

- 2-Hydroxybutyrate + NAD+ <-> 2-Oxobutanoate + H+ + NADH in the cytosol. 2-Hydroxybutyrate:NAD+ Oxidoreductase (EC 1.1.1.27), encoded by A31Q_RS01830.
- 2-Oxobutanoate + CoA -> Formate + Propanoyl-CoA in the cytosol. 2-Oxobutanoate formate lyase (EC 2.3.1.54), encoded by (A31Q_RS04240 or A31Q_RS16070 or A31Q_RS24900 or A31Q_RS00180) or A31Q_RS04240.
- H2O + Oxaloacetate + Propanoyl-CoA -> 2-methylcitrate(3-) + CoA + H+ in the cytosol. 2-Methylcitrate Synthase (EC 2.3.3.5), encoded by (A31Q_RS18380 or WP_001575491.1) or A31Q_RS21870.
- 2-methylcitrate(3-) -> (Z)-but-2-ene-1,2,3-tricarboxylate + H2O in the cytosol. 2-methylcitrate dehydratase (EC 4.2.1.79), encoded by A31Q_RS18375 or WP_001275859.1.
- (Z)-but-2-ene-1,2,3-tricarboxylate + H2O -> (2S,3R)-3-hydroxybutane-1,2,3-tricarboxylate in the cytosol. 2-methylisocitrate dehydratase (EC 4.2.1.99), no gene assigned.
- (2S,3R)-3-hydroxybutane-1,2,3-tricarboxylate <-> Pyruvate + Succinate in the cytosol. methylisocitrate lyase (EC 4.1.3.30), encoded by WP_000052206.1 or A31Q_RS18385.
- Malonyl-CoA + Pyruvate <-> Acetyl-CoA + Oxaloacetate in the cytosol. Malonyl CoA pyruvate carboxytransferase, encoded by A31Q_RS20745.
- (S)-methylmalonyl-CoA(5-) + Pyruvate <-> Oxaloacetate + Propanoyl-CoA in the cytosol. S 2 Methyl 3 oxopropanoyl CoA pyruvate carboxyltransferase, encoded by A31Q_RS20745.
- choloyl-CoA(4-) + Propanoyl-CoA <-> 3alpha,7alpha,12alpha-trihydroxy-24-oxo-5beta-cholestan-26-oyl-CoA(4-) + CoA in the cytosol. Propanoyl-CoA:acetyl-CoA C-acyltransferase, encoded by A31Q_RS18335 or WP_001335915.1.
- phosphate + Propanoyl-CoA -> CoA + Propanoyl phosphate in the cytosol. Phosphate acetyltransferase (EC 2.3.1.8), encoded by A31Q_RS07980 or WP_000086722.1.
- ADP + Propanoyl phosphate <-> ATP + Propionate in the cytosol. Propionate kinase (EC 2.7.2.1), encoded by (WP_000095707.1 or A31Q_RS07985 or A31Q_RS04235) or (WP_001295545.1 or A31Q_RS04235) or (A31Q_RS04235 or WP_001295545.1).
- ATP + CoA + Propionate -> ADP + phosphate + Propanoyl-CoA in the cytosol. Acetate Coenzyme A Ligase (ADP-Forming) (EC 6.2.1.13), encoded by A31Q_RS18370 and (WP_000078239.1 or A31Q_RS21590).
- ATP + CoA + Propionate -> AMP + Propanoyl-CoA + Diphosphate in the cytosol. Acetyl Coenzyme A Synthase (Propionate) (EC 6.2.1.17), encoded by A31Q_RS18370.
- 3-hydroxypropionate + NAD+ <-> H+ + 3-oxopropanoate + NADH in the cytosol. 3-Hydroxypropionate Dehydrogenase (EC 1.1.1.59), encoded by A31Q_RS11795.
- CoA + 3-oxopropanoate + NADP+ <-> H+ + Malonyl-CoA + NADPH in the cytosol. 3-Oxopropanoate:NADP+ oxidoreductase (decarboxylating, CoA-acetylating), encoded by WP_000799956.1 or A31Q_RS02705.
- Acetoacetate + ATP + CoA -> Acetoacetyl-CoA + AMP + Diphosphate in the cytosol. Acetoacetyl Coenzyme A:Acetate Coa-Transferase (EC 6.2.1.16), encoded by (A31Q_RS10570 or WP_001295492.1) and unknown gene.
- Succinyl-CoA <-> (R)-methylmalonyl-CoA(5-) in the cytosol. Methylmalonyl-CoA mutase (EC 5.4.99.2), encoded by WP_000073223.1 or A31Q_RS05140.

Genes: A31Q_RS01830, A31Q_RS11795, A31Q_RS10570, WP_001295492.1, A31Q_RS18370, WP_000078239.1, A31Q_RS21590, A31Q_RS20745, A31Q_RS18375, WP_001275859.1, WP_000052206.1, A31Q_RS18385, A31Q_RS18380, WP_001575491.1, A31Q_RS21870, WP_000073223.1, A31Q_RS05140, WP_000799956.1, A31Q_RS02705, A31Q_RS04240, A31Q_RS16070, A31Q_RS24900, A31Q_RS00180, WP_000095707.1, A31Q_RS07985, A31Q_RS04235, WP_001295545.1, A31Q_RS18335, WP_001335915.1, A31Q_RS07980, WP_000086722.1

Subsystem: Propanoate metabolism